Cardiolipin Biosynthesis CL(i-15:0/17:0/i-18:0/a-25:0) (SMP0237753, PW239499)

Organism: Homo sapiens
Category: Metabolite Pathway / Metabolic

Summary
Cardiolipin (CL) is an important component of the inner mitochondrial membrane where it constitutes about 20% of the total lipid composition. It is essential for the optimal function of numerous enzymes that are involved in mitochondrial energy metabolism (Wikipedia). Cardiolipin biosynthesis occurs mainly in the mitochondria, but there also exists an alternative synthesis route for CDP-diacylglycerol that takes place in the endoplasmic reticulum. This second route may supplement this pathway. All membrane-localized enzymes are coloured dark green in the image. First, dihydroxyacetone phosphate (or glycerone phosphate) from glycolysis is used by the cytosolic enzyme glycerol-3-phosphate dehydrogenase [NAD(+)] to synthesize sn-glycerol 3-phosphate. Second, the mitochondrial outer membrane enzyme glycerol-3-phosphate acyltransferase esterifies an acyl-group to the sn-1 position of sn-glycerol 3-phosphate to form 1-acyl-sn-glycerol 3-phosphate (lysophosphatidic acid or LPA). Third, the enzyme 1-acyl-sn-glycerol-3-phosphate acyltransferase converts LPA into phosphatidic acid (PA or 1,2-diacyl-sn-glycerol 3-phosphate) by esterifying an acyl-group to the sn-2 position of the glycerol backbone. PA is then transferred to the inner mitochondrial membrane to continue cardiolipin synthesis. Fourth, magnesium-dependent phosphatidate cytidylyltransferase catalyzes the conversion of PA into CDP-diacylglycerol. Fifth, CDP-diacylglycerol--glycerol-3-phosphate 3-phosphatidyltransferase synthesizes phosphatidylglycerophosphate (PGP). Sixth, phosphatidylglycerophosphatase and protein-tyrosine phosphatase dephosphorylates PGP to form phosphatidylglycerol (PG). Last, cardiolipin synthase catalyzes the synthesis of cardiolipin by transferring a phosphatidyl group from a second CDP-diacylglycerol to PG. It requires a divalent metal cation cofactor.

Reactions among these elements
1. Dihydroxyacetone phosphate + NADH => Glycerol 3-phosphate + NAD; catalysed by Glycerol-3-phosphate dehydrogenase [NAD(+)], cytoplasmic (GPD1)
2. Isopentadecanoyl-CoA + Glycerol 3-phosphate => Coenzyme A + LysoPA(i-15:0/0:0); catalysed by Glycerol-3-phosphate acyltransferase

Proteins
Glycerol-3-phosphate dehydrogenase [NAD(+)], cytoplasmic (GPD1, P21695); 1-Acyl-sn-glycerol-3-phosphate acyltransferase epsilon (AGPAT5, Q9NUQ2); Phosphatidate cytidylyltransferase 2 (CDS2, O95674); CDP-diacylglycerol--glycerol-3-phosphate 3-phosphatidyltransferase, mitochondrial (PGS1, Q32NB8); Phosphatidylglycerophosphatase and protein-tyrosine phosphatase 1 (PTPMT1, Q8WUK0); Cardiolipin synthase (CRLS1, Q9UJA2); Glycerol-3-phosphate acyltransferase

Genes in the diagram
GPAM

Metabolites
CDP-DG(i-18:0/a-25:0); Coenzyme A; Cytidine monophosphate; Cytidine triphosphate; Dihydroxyacetone phosphate; Glycerol 3-phosphate; Heptadecanoyl-CoA; Hydrogen Ion; Isopentadecanoyl-CoA; LysoPA(i-15:0/0:0); NAD; NADH; PG(16:0/16:0); Phosphate; Pyrophosphate; Water

References
PMID 16678169, PMID 21173190, PMID 22409430, PMID 16460752, PMID 24549054, PMID 7772607, PMID 14702039, PMID 17974005